Phosphonate and phosphinate metabolism - Pseudomonas putida H8234
KEGG pathway pput00440
Organism: Pseudomonas putida H8234 (Prokaryotes > Bacteria > other Gammaproteobacteria > Pseudomonas)
Projected from a reference pathway through KEGG orthologs, so not all of it need apply to this organism.
Class: Metabolism > Metabolism of other amino acids

Reactions
- Phosphonoacetaldehyde => Acetaldehyde. Phosphonoacetaldehyde + H2O <=> Acetaldehyde + Orthophosphate (R00747, EC 3.11.1.1). Catalysed by phosphonoacetaldehyde hydrolase: L483_08840.
- 2-Aminoethylphosphonate => Phosphonoacetaldehyde. 2-Aminoethylphosphonate + Pyruvate <=> Phosphonoacetaldehyde + L-Alanine (R04152, EC 2.6.1.37). Catalysed by 2-aminoethylphosphonate-pyruvate transaminase: L483_08845.
